methanogenesis from acetate in an organism or community that the file does not name
Subsystem of agita_genomic (mishakula-group/Dechloromonas_agitata_GSM), a genome-scale metabolic model of an organism or community that the file does not name. It holds 3 reactions and 5 genes.

reaction | equation | compartment | EC | gene rule | PMID
acetyl-CoA:phosphate acetyltransferase | Phosphate-c0 + Acetyl-CoA-c0 <=> CoA-c0 + Acetylphosphate-c0 | cytosol | 2.3.1.8 | NZ_KI912532_1_1566475_1565681 or NZ_KI912532_1_1933985_1933194 | -
ATP:acetate phosphotransferase | ATP-c0 + Acetate-c0 <=> ADP-c0 + Acetylphosphate-c0 | cytosol | 2.7.2.15, 2.7.2.1 | NZ_KI912532_1_1583957_1585129 or NZ_KI912532_1_1933116_1931956 or NZ_KI912532_1_2188128_2186944 | -
ATP:propanoate phosphotransferase | ATP-c0 + Propionate <=> ADP-c0 + Propionyl phosphate-c0 | cytosol | 2.7.2.15, 2.7.2.1 | NZ_KI912532_1_1583957_1585129 or NZ_KI912532_1_1933116_1931956 or NZ_KI912532_1_2188128_2186944 | -

Genes: NZ_KI912532_1_1566475_1565681, NZ_KI912532_1_1933985_1933194, NZ_KI912532_1_1583957_1585129, NZ_KI912532_1_1933116_1931956, NZ_KI912532_1_2188128_2186944